Glucan Metabolism in Sphingobium amiense NBRC 102518
Subsystem of EMBL GEMs Sphingobium amiense NBRC 102518, a genome-scale metabolic model of Sphingobium amiense NBRC 102518. It holds 3 reactions and 2 genes.
The model file names no subsystems; reactions are grouped by the subsystem or pathway that their identifiers have in BiGG, VMH, KEGG or MetaCyc, so a group may be only a fragment of its pathway.

1. Glucan hydrolysis by beta-1,4- and beta-1,3 glucosidase
   249 H2O + Beta-1,3/1,4-glucan (Barley, n=1500, Glc beta1->3,4 Glc) → 250 Beta-1,3/1,4-glucan (Barley, n=6, Glc beta1->3,4 Glc)  (extracellular space)
   Genes: WP_066701068.1 or WP_066701112.1

2. Glucan hydrolysis by beta-1,4- and beta-1,3 glucosidase
   309 H2O + Beta-1,3/1,4-glucan (Barley, n=1500, Glc beta1->3,4 Glc) → 180 Beta-1,3/1,4-glucan (Barley, n=4, Glc beta1->3,4 Glc) + 130 Beta-1,3/1,4-glucan (Barley, n=6, Glc beta1->3,4 Glc)  (extracellular space)
   Genes: WP_066701068.1 or WP_066701112.1

3. Glucan hydrolysis by beta-1,4- and beta-1,3 glucosidase
   374 H2O + Beta-1,3/1,4-glucan (Barley, n=1500, Glc beta1->3,4 Glc) → 375 Beta-1,3/1,4-glucan (Barley, n=4, Glc beta1->3,4 Glc)  (extracellular space)
   Genes: WP_066701068.1 or WP_066701112.1